Path2Models BMID000000140559: Biosynthesis of unsaturated fatty acids
Organism: Gordonia bronchialis (strain ATCC 25592 / DSM 43247 / JCM 3198 / NCTC 10667)
14 reactions and 24 genes.
The model assigns no subsystems; reactions are grouped by the KEGG pathway of their KEGG reaction, so a group may be only a fragment of its pathway. Arrows are two-way because the pipeline did not curate directions.

1. Acyl-[acyl-carrier-protein],hydrogen-donor:oxygen oxidoreductase, EC 1.14.19.2
   Oleoyl-[acyl-carrier protein] + 2 H2O + an oxidized electron acceptor <=> Octadecanoyl-[acyl-carrier protein] + AH2 + dioxygen  (intracellular)
   Genes: Gbro_1946 or Gbro_2141 or Gbro_3918
   KEGG R03370

2. R07765, EC 1.3.1.93
   H(+) + NADH(2-) + (2E)-Octadecenoyl-[acp] <=> Octadecanoyl-[acyl-carrier protein] + NAD(+)  (intracellular)
   Genes: Gbro_1994
   KEGG R07765

3. steroyl-CoA,hydrogen-donor:oxygen oxidoreductase, EC 1.14.19.1
   2 H(+) + 2 ferrocytochrome b5 + stearoyl-CoA(4-) + dioxygen <=> 2 ferricytochrome b5 + 2 H2O + oleoyl-CoA(4-)  (intracellular)
   Genes: Gbro_1946 or Gbro_2141 or Gbro_3918 or MetaCyc_GHJF_1594_MONOMER or MetaCyc_GHJF_1683_MONOMER or MetaCyc_GHJF_1969_MONOMER or MetaCyc_GHJF_2170_MONOMER or MetaCyc_GHJF_3663_MONOMER or MetaCyc_GHJF_3664_MONOMER or MetaCyc_GHJF_3962_MONOMER or MetaCyc_GHJF_4175_MONOMER
   KEGG R02222

4. Oleoyl-CoA hydrolase, EC 3.1.2.-, 3.1.2.2, 3.1.2.20
   H2O + oleoyl-CoA(4-) <=> H(+) + CoA + oleate  (intracellular)
   Genes: Gbro_2297 or Gbro_2939
   KEGG R08176

5. R07763, EC 1.1.1.100
   H(+) + 3-Oxostearoyl-[acp] + NADPH <=> 3-Hydroxyoctadecanoyl-[acp] + NADP(+)  (intracellular)
   Genes: Gbro_1547 or Gbro_3953 or Gbro_3994 or Gbro_4185 or Gbro_4454 or Gbro_4594 or Gbro_1994
   KEGG R07763

6. R07764, EC 4.2.1.134
   H2O + (2E)-Octadecenoyl-[acp] <=> 3-Hydroxyoctadecanoyl-[acp]  (intracellular)
   Genes: Gbro_1994
   KEGG R07764

7. R07759, EC 1.1.1.-, 1.1.1.211, 1.1.1.330
   H(+) + 3-oxooctadecanoyl-CoA(4-) + NADPH <=> 3-hydroxyoctadecanoyl-CoA(4-) + NADP(+)  (intracellular)
   Genes: Gbro_1547 or Gbro_3953 or Gbro_3994 or Gbro_4185 or Gbro_4454 or Gbro_4594
   KEGG R07759

8. R07762, EC 2.3.1.179, 2.3.1.199, 2.3.1.41
   CO(2) + 3-Oxostearoyl-[acp] + holo-[acyl-carrier protein] <=> carboxyacetyl-[acyl-carrier protein] + palmitoyl-[acyl-carrier protein]  (intracellular)
   Genes: Gbro_1994
   KEGG R07762

9. R07950, EC 1.3.3.6
   FAD + (6Z,9Z,12Z,15Z,18Z)-Tetracosapentaenoyl-CoA <=> FADH2 + (2E,6Z,9Z,12Z,15Z,18Z)-Tetracosahexa-2,6,9,12,15,18-enoyl-CoA  (intracellular)
   Genes: Gbro_1022
   KEGG R07950

10. R07951, EC 4.2.1.-
   H2O + (2E,6Z,9Z,12Z,15Z,18Z)-Tetracosahexa-2,6,9,12,15,18-enoyl-CoA <=> (6Z,9Z,12Z,15Z,18Z)-3-Hydroxytetracosapenta-6,9,12,15,18-enoyl-CoA  (intracellular)
   Genes: Gbro_4503
   KEGG R07951

11. Stearoyl-CoA hydrolase, EC 3.1.2.2, 3.1.2.20
   H2O + stearoyl-CoA(4-) <=> H(+) + CoA + stearate  (intracellular)
   Genes: Gbro_2297 or Gbro_2939
   KEGG R08174

12. Palmitoyl-CoA hydrolase, EC 3.1.2.2, 3.1.2.22
   H2O + palmitoyl-CoA <=> H(+) + palmitate + CoA  (intracellular)
   Genes: Gbro_2297 or Gbro_2939 or Gbro_1988 or Gbro_3046
   KEGG R01274

13. R07934, EC 1.3.3.6
   FAD + (6Z,9Z,12Z,15Z,18Z,21Z)-Tetracosahexaenoyl-CoA <=> FADH2 + (2E,6Z,9Z,12Z,15Z,18Z,21Z)-Tetracosahepta-2,6,9,12,15,18,21-enoyl- CoA  (intracellular)
   Genes: Gbro_1022
   KEGG R07934

14. R07935, EC 4.2.1.-, 4.2.1.74
   H2O + (2E,6Z,9Z,12Z,15Z,18Z,21Z)-Tetracosahepta-2,6,9,12,15,18,21-enoyl- CoA <=> (6Z,9Z,12Z,15Z,18Z,21Z)-3-Hydroxytetracosahexa-6,9,12,15,18,21- enoyl-CoA  (intracellular)
   Genes: Gbro_4503
   KEGG R07935